One subsystem of Gut microbiome atlas model msp_0033, a genome-scale metabolic model of Bacteroides fragilis 2 (metagenomic species pangenome msp_0033): 18 reactions.
The model file names no subsystems; reactions are grouped by the subsystem or pathway that their identifiers have in BiGG, VMH, KEGG or MetaCyc, so a group may be only a fragment of its pathway.

- H2O + NADP + 2,5-Dioxopentanoate -> NADPH + 2-Oxoglutarate + 2 H+ in the cytosol. 2,5-dioxopentanoate:NADP+ 5-oxidoreductase (EC 1.2.1.26), no gene assigned.
- UTP + Glucose-1-phosphate <-> PPi + UDP-glucose in the cytosol. UTP:alpha-D-glucose-1-phosphate uridylyltransferase (EC 2.7.7.9), no gene assigned.
- H2O + 2 NAD + UDP-glucose -> 2 NADH + 3 H+ + UDPglucuronate in the cytosol. UDPglucose:NAD+ oxidoreductase (EC 1.1.1.22), no gene assigned.
- NADP + Xylose <-> NADPH + H+ + D-Xylonolactone in the cytosol. D-xylose:NADP+ 1-oxidoreductase (EC 1.1.1.179), no gene assigned.
- Xylose <-> D-Lyxulose in the cytosol. D-Xylose ketol-isomerase (EC 5.3.1.5), no gene assigned.
- ATP + D-Lyxulose -> ADP + D-Xylulose5-phosphate in the cytosol. ATP:D-xylulose 5-phosphotransferase (EC 2.7.1.17), no gene assigned.
- NADH + H+ + L-Arabinose -> NAD + L-Lyxitol in the cytosol. L-Arabitol:NAD+ 1-oxidoreductase (EC 1.1.1.21), no gene assigned.
- NADPH + H+ + L-Arabinose -> NADP + L-Lyxitol in the cytosol. L-Arabitol:NADP+ 1-oxidoreductase (EC 1.1.1.21), no gene assigned.
- L-Arabinose <-> L-Ribulose in the cytosol. L-Arabinose ketol-isomerase (EC 5.3.1.4), no gene assigned.
- NADH + H+ + D-Ribulose -> NAD + Ribitol in the cytosol. Ribitol:NAD+ 2-oxidoreductase (EC 1.1.1.56), no gene assigned.
- ATP + L-Lyxulose <-> ADP + L-Xylulose 1-phosphate in the cytosol. ATP:L-rhamnulose 1-phosphotransferase (EC 2.7.1.5), no gene assigned.
- NADPH + H+ + L-Lyxulose -> NADP + Xylitol in the cytosol. Xylitol:NADP+ 4-oxidoreductase (L-xylulose-forming) (EC 1.1.1.10), no gene assigned.
- NAD + D-Mannonate <-> NADH + H+ + D-Fructuronate in the cytosol. D-Mannonate:NAD+ 5-oxidoreductase (EC 1.1.1.57), no gene assigned.
- Glucuronate <-> D-Fructuronate in the cytosol. D-Glucuronate ketol-isomerase (EC 5.3.1.12), no gene assigned.
- 5-Dehydro-4-deoxy-D-glucuronate <-> 2,5-Diketo-3-deoxy-D-gluconate in the cytosol. 5-Dehydro-4-deoxy-D-glucuronate ketol-isomerase (EC 5.3.1.17), no gene assigned.
- NADH + H+ + 2,5-Diketo-3-deoxy-D-gluconate -> NAD + 2-keto-3-deoxygluconate in the cytosol. 2-Dehydro-3-deoxy-D-gluconate:NAD+ 5-oxidoreductase (EC 1.1.1.125, 1.1.1.127), no gene assigned.
- D-Mannonate -> H2O + 2-keto-3-deoxygluconate in the cytosol. D-mannonate hydro-lyase (EC 4.2.1.8), no gene assigned.
- H2O + Glucuronide -> Alcohol + Glucuronate in the cytosol. beta-D-Glucuronoside glucuronosohydrolase (EC 3.2.1.31), no gene assigned.

Subsystem: Pentose and glucuronate interconversions